Cardiolipin Biosynthesis CL(15:1(11Z)/15:1(9Z)/15:1(9Z)/25:1(11Z)) (SMP0011069, PW011927)

Organism: Saccharomyces cerevisiae
Category: Metabolic

Summary:
The biosynthesis of cardiolipin (CL) begins in the endoplasmic reticulum. Glycerone phosphate interacts with an NADPH resulting in the release of NADP and glycerol 3-phosphate. Glycerol 3-phosphate reacts with glycerol-3-phosphate O-acyltransferase resulting in the release of 1-acyl-sn-glycerol 3-phosphate (lysophosphatidic acid or LysoPA). The resulting compound reacts with an acyl-CoA via lysophosphatidate acyltransferase, resulting in the release of a phosphatidic acid (PA or 1,2-diacyl-sn-glycerol 3-phosphate). Phosphatidic acid is transported to the mitochondrial outer membrane. Once in, it gets transported into the mitochondrial inner membrane. The phosphatidic acid reacts with cytidine triphosphate through a phosphatidate cytidyltransferase resulting in the release of a CDP-diacylglycerol (CDP-DG). The resulting compound reacts with a glycerol 3-phosphate through a CDP-diacylglycerol-glycerol-3-phosphate 3-phosphatidyltransferase resulting in the release of cytidine monophosphate and phosphatidylglycerophosphate (PGP). PGP reacts with phosphatidylglycerophosphatase GEP4 resulting in the release of phosphatidylglycerol (PG). PG reacts with a CDP-DG through a cardiolipin synthase resulting in the release of CL and cytidine monophosphate. Cardiolipin remodelling begins with the removal of an acyl chain to form 1-monolysocardiolipin (1-MLCL) via the lipase Cld1p. This is followed by the enzyme Taz1p transferring an acyl chain from a phospholipid (e.g. phosphatidylcholine) to reform cardiolipin.

Reactions:
1. Hydrogen Ion + Glycerone phosphate + NADPH => NADP + Glycerol 3-phosphate
2. (2E)-Hexadecenoyl-CoA + Glycerol 3-phosphate => Coenzyme A + 1-palmitoylglycerol 3-phosphate; catalysed by Glycerol-3-phosphate O-acyltransferase (GPT2, SCT1)
3. Palmityl-CoA + 1-palmitoylglycerol 3-phosphate => Coenzyme A + PA(15:1(11Z)/15:1(9Z)); catalysed by oleoyl-CoA: lysophosphatidate acyltransferase (LOA1, ALE1, TGL4, SLC1, TGL5)
4. Transport: PA(15:1(11Z)/15:1(9Z)) [Endoplasmic Reticulum] => PA(15:1(11Z)/15:1(9Z)) [Mitochondrial Outer Membrane]; transporter: ERMES COMPLEX (MMM1, MDM12, MDM10, MDM34)
5. Transport: PA(15:1(11Z)/15:1(9Z)) [Mitochondrial Outer Membrane] => PA(15:1(11Z)/15:1(9Z)) [Inner Membrane]; transporter: Ups1/Mdm35p heterodimer (UPS1, MDM35)
6. Cytidine triphosphate + PA(15:1(11Z)/15:1(9Z)) + Hydrogen Ion => CDP-DG(15:1(11Z)/15:1(9Z)) + Pyrophosphate; catalysed by Phosphatidate cytidylyltransferase (CDS1, TAM41); EC 2.7.7.41
7. CDP-DG(15:1(11Z)/15:1(9Z)) + Glycerol 3-phosphate => Cytidine monophosphate + Hydrogen Ion + PGP(15:1(11Z)/15:1(9Z)); catalysed by CDP-diacylglycerol--glycerol-3-phosphate 3-phosphatidyltransferase (PGS1); EC 2.7.8.5
8. Water + PGP(15:1(11Z)/15:1(9Z)) => PG(15:1(11Z)/15:1(9Z)) + Phosphate; catalysed by Phosphatidylglycerophosphatase GEP4, mitochondrial (GEP4); EC 3.1.3.27
9. PG(15:1(11Z)/15:1(9Z)) + CDP-DG(15:1(9Z)/25:1(11Z)) => Cytidine monophosphate + CL(15:1(11Z)/15:1(9Z)/15:1(9Z)/25:1(11Z)) + Hydrogen Ion; catalysed by Cardiolipin synthase (CMP-forming) (CRD1); EC 2.7.8.41
10. CL(15:1(11Z)/15:1(9Z)/15:1(9Z)/25:1(11Z)) => CL(15:1(11Z)/15:1(9Z)/15:1(9Z)/25:1(11Z)) (the change is not specified)
11. CL(15:1(11Z)/15:1(9Z)/15:1(9Z)/25:1(11Z)) => 1-MLCL(0:0/16:0/16:0/16:0); catalysed by lipase Cldp1 (CENPK1137D_3078)
12. 1-MLCL(0:0/16:0/16:0/16:0) => 2-MLCL(16:0/16:0/16:0/0:0)
13. 2-MLCL(16:0/16:0/16:0/0:0) => 2-MLCL(16:0/16:0/16:0/0:0) (the change is not specified)
14. 2-MLCL(16:0/16:0/16:0/0:0) => CL(15:1(11Z)/15:1(9Z)/15:1(9Z)/25:1(11Z)); catalysed by transacylase Taz1p (CENPK1137D_1833)

Proteins:
Glycerol-3-phosphate O-acyltransferase 2 (GPT2, P36148); Glycerol-3-phosphate O-acyltransferase 1 (SCT1, P32784); acyl-CoA:lyso-phospholipid acyltransferase (ALE1, Q08548); Probable 1-acyl-sn-glycerol-3-phosphate acyltransferase (SLC1, P33333); Lipase 4 (TGL4, P36165); Lysophosphatidic acid:oleoyl-CoA acyltransferase 1 (LOA1, Q06508); Lipase 5 (TGL5, Q12043); CDP-diacylglycerol--glycerol-3-phosphate 3-phosphatidyltransferase (PGS1, P25578); Phosphatidate cytidylyltransferase, mitochondrial (TAM41, P53230); Phosphatidylglycerophosphatase GEP4, mitochondrial (GEP4, P38812); Protein UPS1, mitochondrial (UPS1, Q05776); Mitochondrial distribution and morphology protein 34 (MDM34, P53083); Phosphatidate cytidylyltransferase (CDS1, P38221); Mitochondrial distribution and morphology protein 35 (MDM35, O60200); Maintenance of mitochondrial morphology protein 1 (MMM1, P41800); Mitochondrial distribution and morphology protein 10 (MDM10, P18409); Mitochondrial distribution and morphology protein 12 (MDM12, Q92328); Cardiolipin synthase (CMP-forming) (CRD1, Q07560); lipase Cldp1 (CENPK1137D_3078, N1P9W4); transacylase Taz1p (CENPK1137D_1833, N1NWI7)

Metabolites:
(2E)-Hexadecenoyl-CoA; 1-MLCL(0:0/16:0/16:0/16:0); 1-palmitoylglycerol 3-phosphate; 2-MLCL(16:0/16:0/16:0/0:0); CDP-DG(15:1(11Z)/15:1(9Z)); CDP-DG(15:1(9Z)/25:1(11Z)); CL(15:1(11Z)/15:1(9Z)/15:1(9Z)/25:1(11Z)); Coenzyme A; Cytidine monophosphate; Cytidine triphosphate; Glycerol 3-phosphate; Glycerone phosphate; Hydrogen Ion; NADP; NADPH; PA(15:1(11Z)/15:1(9Z)); PG(15:1(11Z)/15:1(9Z)); PGP(15:1(11Z)/15:1(9Z)); Palmityl-CoA; Phosphate; Pyrophosphate; Water